ROS detoxification in Escherichia coli MS 187 1
Subsystem of AGORA2 Escherichia coli MS 187 1, a genome-scale metabolic model of Escherichia coli MS 187 1, version 2.01. It holds 3 reactions and 9 genes.

1. Superoxide Dismutase (SPODM), EC 1.15.1.1
   2 H+ + 2 superoxide → Hydrogen peroxide + O2  (cytosol)
   Genes: HMPREF9550_RS03200 or (HMPREF9550_RS06350 or WP_000007283.1) or HMPREF9550_RS06305 or WP_001297064.1 or WP_001296937.1

2. hydrogen peroxide reductase (thioredoxin) (THIORDXi), EC 1.11.1.7
   Hydrogen peroxide + Reduced thioredoxin → 2 H2O + Oxidized thioredoxin  (cytosol)
   Genes: HMPREF9550_RS09720

3. Hydrogen-Peroxide:Hydrogen-Peroxide Oxidoreductase Ec:1.11.1.6 (r0010)
   2 Hydrogen peroxide → 2 H2O + O2  (cytosol)
   Genes: (HMPREF9550_RS03375 or HMPREF9550_RS06710) or (HMPREF9550_RS03375 or HMPREF9550_RS06710)

Genes: HMPREF9550_RS03200, HMPREF9550_RS06350, WP_000007283.1, HMPREF9550_RS06305, WP_001297064.1, WP_001296937.1, HMPREF9550_RS09720, HMPREF9550_RS03375, HMPREF9550_RS06710